One subsystem of AGORA2 Staphylococcus caprae C87, a genome-scale metabolic model of Staphylococcus caprae C87, version 2.01: 7 reactions and 6 genes.

reaction | equation | compartment | EC | gene rule | PMID
4-(cytidine 5-diphospho)-2-C-methyl-D-erythritol kinase | 4-(cytidine 5-diphospho)-2-C-methyl-D-erythritol + ATP => 2-phospho-4-(cytidine 5-diphospho)-2-C-methyl-D-erythritol + ADP + proton | cytosol | 2.7.1.148 | g.1456.peg.290 | -
Dehydrosqualene desaturase (EC 1.14.99.-) | Dehydrosqualene + 3 Flavin adenine dinucleotide oxidized => 4,4-Diaponeurosporene + 3 Flavin adenine dinucleotide reduced | cytosol | 1.3.8.2 | g.1456.peg.1195 or g.1456.peg.1766 or g.1456.peg.1738 or g.1456.peg.1575 | -
geranylgeranyltranstransferase | 2-trans,6-trans,10-trans-geranylgeranyl diphosphate(3-) + Isopentenyl diphosphate => all-trans-Pentaprenyl diphosphate + Diphosphate | cytosol | 2.5.1.81 | g.1456.peg.2415 | -
trans-pentaprenyltranstransferase | Isopentenyl diphosphate + all-trans-Pentaprenyl diphosphate => all-trans-Hexaprenyl diphosphate + Diphosphate | cytosol | 2.5.1.90 | g.1456.peg.2415 | -
trans-hexaprenyltranstransferase | all-trans-Hexaprenyl diphosphate + Isopentenyl diphosphate => all-trans-Heptaprenyl diphosphate + Diphosphate | cytosol | 2.5.1.30 | g.1456.peg.2415 and unknown gene | -
all-trans-Heptaprenyltransferase | all-trans-Heptaprenyl diphosphate + Isopentenyl diphosphate => all-trans-Octaprenyl diphosphate + Diphosphate | cytosol | 2.5.1.90 | - | -
prenyl transferase | Farnesyl diphosphate + 4 Isopentenyl diphosphate => all-trans-Heptaprenyl diphosphate + 4 Diphosphate | cytosol | 2.5.1.30 | - | -

Genes: g.1456.peg.290, g.1456.peg.1195, g.1456.peg.1766, g.1456.peg.1738, g.1456.peg.1575, g.1456.peg.2415

Subsystem: Terpenoid backbone biosynthesis